AGORA2 Acinetobacter baumannii OIFC110: Folate metabolism
Organism: Acinetobacter baumannii OIFC110
24 reactions and 21 genes.

1. 4-amino-4-deoxychorismate synthase (ADCS), EC 2.6.1.85
   chorismate + L-glutamine -> 4-amino-4-deoxychorismate + L-glutamate  (cytosol)
   Genes: 903910.3.2490_22.peg or 903910.3.2972_21.peg

2. 4-aminobenzoate synthase (ADCL), EC 4.1.3.38
   4-amino-4-deoxychorismate -> 4-Aminobenzoate + proton + Pyruvate  (cytosol)
   Genes: 903910.3.2804.peg

3. dihydropteroate synthase (DHPS), EC 2.5.1.15
   2-Amino-4-hydroxy-6-hydroxymethyl-7,8-dihydropteridine + 4-Aminobenzoate -> Dihydropteroate + Water  (cytosol)
   Genes: ACIN5110_RS04590

4. dihydrofolate synthase (DHFS), EC 6.3.2.12
   ATP + Dihydropteroate + L-glutamate -> ADP + 7,8-Dihydrofolate + proton + hydrogenphosphate  (cytosol)
   Genes: 903910.3.2377_11_19.peg

5. dihydrofolate reductase (DHFOR2), EC 1.5.1.3
   7,8-Dihydrofolate + Nicotinamide adenine dinucleotide phosphate <-> Folate + Nicotinamide adenine dinucleotide phosphate - reduced  (cytosol)
   Genes: ACIN5110_RS09915

6. Dihydrofolate Reductase (DHFR), EC 1.5.1.3
   7,8-Dihydrofolate + proton + Nicotinamide adenine dinucleotide phosphate - reduced <-> Nicotinamide adenine dinucleotide phosphate + 5,6,7,8-Tetrahydrofolate  (cytosol)
   Genes: 903910.3.1107_12.peg or 903910.3.2138_12.peg

7. TetrahydrofolateL-glutamate gamma-ligase (ADP-forming) (FPGS_tm), EC 6.3.2.17
   ATP + L-glutamate + 5,6,7,8-Tetrahydrofolate -> ADP + proton + hydrogenphosphate + Tetrahydrofolyl-[Glu](2)  (cytosol)
   Genes: 903910.3.2377_11_19.peg

8. dihydropteroate synthase (FOLD3), EC 2.5.1.15
   2-Amino-4-hydroxy-6-hydroxymethyl-7,8-dihydropteridine diphosphate + 4-Aminobenzoate -> Dihydropteroate + Diphosphate  (cytosol)
   Genes: 903910.3.13.peg

9. Folylpolyglutamate Synthetase (10Fthf) (FPGS7), EC 6.3.2.17
   10-Formyltetrahydrofolate + ATP + 4 L-glutamate -> 10-formyltetrahydrofolate-[Glu](5) + ADP + 3 Water + proton + hydrogenphosphate  (cytosol)
   Genes: ACIN5110_RS16230 and ACIN5110_RS16230

10. alkaline phosphatase (Dihydroneopterin) (AKP1), EC 3.1.3.1
   7,8-dihydroneopterin 3-triphosphate(4-) + 3 Water -> Dihydroneopterin + 2 proton + 3 hydrogenphosphate  (cytosol)
   Genes: ACIN5110_RS09880

11. dihydroneopterin aldolase (DHNPA), EC 4.1.2.25
   Dihydroneopterin -> 2-Amino-4-hydroxy-6-hydroxymethyl-7,8-dihydropteridine + glycolaldehyde  (cytosol)
   Genes: 903910.3.3182_7.peg

12. 2-amino-4-hydroxy-6-hydroxymethyldihydropteridine diphosphokinase (HPPK), EC 2.7.6.3
   2-Amino-4-hydroxy-6-hydroxymethyl-7,8-dihydropteridine + ATP -> 2-Amino-4-hydroxy-6-hydroxymethyl-7,8-dihydropteridine diphosphate + AMP + proton  (cytosol)
   Genes: 903910.3.3183.peg or 903910.3.986.peg

13. Meso-diaminopimelate D-dehydrogenase (DAPMDH), EC 1.4.1.16
   meso-2,6-Diaminoheptanedioate + Water + Nicotinamide adenine dinucleotide phosphate <-> proton + L-2-Amino-6-oxopimelate + Nicotinamide adenine dinucleotide phosphate - reduced + Ammonium  (cytosol)
   Genes: 903910.3.2733.peg

14. Dihydroneopterin triphosphate pyrophosphatase (DNTPPA), EC 3.6.1.-
   7,8-dihydroneopterin 3-triphosphate(4-) + Water -> Dihydroneopterin monophosphate + proton + Diphosphate  (cytosol)

15. Dihydroneopterin monophosphate dephosphorylase (DNMPPA), EC 3.6.1.-
   Dihydroneopterin monophosphate + Water -> Dihydroneopterin + hydrogenphosphate  (cytosol)

16. 5-Formethyltetrahydrofolate Cyclo-Ligase (FTHFCL), EC 6.3.3.2
   5-formyltetrahydrofolate(2-) + ATP -> ADP + 5,10-Methenyltetrahydrofolate + hydrogenphosphate  (cytosol)
   Genes: ACIN5110_RS06510

17. Methenyltetrahydrofolate Cyclohydrolase (MTHFC), EC 3.5.4.9
   Water + 5,10-Methenyltetrahydrofolate <-> 10-Formyltetrahydrofolate + proton  (cytosol)
   Genes: ACIN5110_RS04555 and ACIN5110_RS04555

18. formyltetrahydrofolate deformylase (FTHFD), EC 3.5.1.10
   10-Formyltetrahydrofolate + Water -> Formate + proton + 5,6,7,8-Tetrahydrofolate  (cytosol)
   Genes: ACIN5110_RS09945

19. Methylenetetrahydrofolate Dehydrogenase (NADP) (MTHFD), EC 1.5.1.5
   5,10-Methylenetetrahydrofolate + Nicotinamide adenine dinucleotide phosphate <-> 5,10-Methenyltetrahydrofolate + Nicotinamide adenine dinucleotide phosphate - reduced  (cytosol)
   Genes: ACIN5110_RS04555 and ACIN5110_RS04555

20. methylenetetrahydrofolate reductase NADPH2 (METFR), EC 1.5.1.20
   5-Methyltetrahydrofolate + Nicotinamide adenine dinucleotide phosphate <-> 2 proton + 5,10-Methylenetetrahydrofolate + Nicotinamide adenine dinucleotide phosphate - reduced  (cytosol)
   Genes: ACIN5110_RS23155 or ACIN5110_RS19325

21. GTP 7, 8-8, 9-Dihydrolase (r0120), EC 3.5.4.16
   GTP + Water -> Formamidopyrimidine nucleoside triphosphate  (cytosol)
   Genes: ACIN5110_RS19185

22. Formamidopyrimidine Nucleoside Triphosphate 7, 8-8, 9-Dihydrolase (r0775), EC 3.5.4.16
   Formamidopyrimidine nucleoside triphosphate + Water -> 2,5-Diaminopyrimidine nucleoside triphosphate + Formate + proton  (cytosol)
   Genes: ACIN5110_RS19185

23. GTP 7, 8-8, 9-Dihydrolase (r0777), EC 3.5.4.16
   2,5-Diaminopyrimidine nucleoside triphosphate -> 2,5-Diamino-6-(5-triphosphoryl-3,4-trihydroxy-2-oxopentyl)- amino-4-oxopyrimidine  (cytosol)
   Genes: ACIN5110_RS19185

24. 2-Amino-4-Hydroxy-6- (Erythro-1, 2, 3-Trihydroxypropyl) Dihydropteridine Triphosphate 7, 8-8, 9-Dihydrolase (r0708), EC 3.5.4.16
   7,8-dihydroneopterin 3-triphosphate(4-) + Water -> 2,5-Diamino-6-(5-triphosphoryl-3,4-trihydroxy-2-oxopentyl)- amino-4-oxopyrimidine  (cytosol)
   Genes: ACIN5110_RS19185